# Cardiolipin Biosynthesis CL(14:0/16:0/a-17:0/20:0) (SMP0199985)

Organism: Homo sapiens
Category: Metabolite Pathway / Metabolic

## Summary
Cardiolipin (CL) is an important component of the inner mitochondrial membrane where it constitutes about 20% of the total lipid composition. It is essential for the optimal function of numerous enzymes that are involved in mitochondrial energy metabolism (Wikipedia). Cardiolipin biosynthesis occurs mainly in the mitochondria, but there also exists an alternative synthesis route for CDP-diacylglycerol that takes place in the endoplasmic reticulum. This second route may supplement this pathway. All membrane-localized enzymes are coloured dark green in the image. First, dihydroxyacetone phosphate (or glycerone phosphate) from glycolysis is used by the cytosolic enzyme glycerol-3-phosphate dehydrogenase [NAD(+)] to synthesize sn-glycerol 3-phosphate. Second, the mitochondrial outer membrane enzyme glycerol-3-phosphate acyltransferase esterifies an acyl-group to the sn-1 position of sn-glycerol 3-phosphate to form 1-acyl-sn-glycerol 3-phosphate (lysophosphatidic acid or LPA). Third, the enzyme 1-acyl-sn-glycerol-3-phosphate acyltransferase converts LPA into phosphatidic acid (PA or 1,2-diacyl-sn-glycerol 3-phosphate) by esterifying an acyl-group to the sn-2 position of the glycerol backbone. PA is then transferred to the inner mitochondrial membrane to continue cardiolipin synthesis. Fourth, magnesium-dependent phosphatidate cytidylyltransferase catalyzes the conversion of PA into CDP-diacylglycerol. Fifth, CDP-diacylglycerol--glycerol-3-phosphate 3-phosphatidyltransferase synthesizes phosphatidylglycerophosphate (PGP). Sixth, phosphatidylglycerophosphatase and protein-tyrosine phosphatase dephosphorylates PGP to form phosphatidylglycerol (PG). Last, cardiolipin synthase catalyzes the synthesis of cardiolipin by transferring a phosphatidyl group from a second CDP-diacylglycerol to PG. It requires a divalent metal cation cofactor.

## References
PMID 16678169, PMID 21173190, PMID 22409430, PMID 16460752, PMID 24549054, PMID 7772607, PMID 14702039, PMID 17974005